One subsystem of EMBL GEMs Escherichia coli UMN026, a genome-scale metabolic model of Escherichia coli UMN026: 9 reactions and 14 genes.
The model file names no subsystems; reactions are grouped by the subsystem or pathway that their identifiers have in BiGG, VMH, KEGG or MetaCyc, so a group may be only a fragment of its pathway.

1. Alanine racemase, EC 5.1.1.1
   L-Alanine ⇌ D-Alanine  (cytosol)
   Genes: YP_002412224.1 or YP_002415193.1

2. D-Amino acid dehydrogenase, EC 1.4.99.1
   D-Alanine + FAD + H2O → FADH2 + Ammonium + Pyruvate  (cytosol)
   Genes: YP_002412223.1

3. L-alanine transaminase, EC 2.6.1.2
   2-Oxoglutarate + L-Alanine ⇌ L-Glutamate + Pyruvate  (cytosol)
   Genes: YP_002413339.1 or YP_002413416.1 or YP_002415528.1

4. Aspartate transaminase, EC 2.6.1.1
   2-Oxoglutarate + L-Aspartate ⇌ L-Glutamate + Oxaloacetate  (cytosol)
   Genes: YP_002411455.1 or YP_002411875.1 or YP_002415528.1

5. L-asparaginase, EC 3.5.1.38
   L-Asparagine + H2O → L-Aspartate + Ammonium  (periplasm)
   Genes: YP_002413994.1

6. L-asparaginase, EC 3.5.1.38
   L-Asparagine + H2O → L-Aspartate + Ammonium  (cytosol)
   Genes: YP_002411769.1 or YP_002412784.1 or YP_002413994.1

7. Asparagine synthase (glutamine-hydrolysing), EC 6.3.5.4
   L-Aspartate + ATP + L-Glutamine + H2O → AMP + L-Asparagine + L-Glutamate + H+ + Diphosphate  (cytosol)
   Genes: YP_002411517.1

8. Asparagine synthetase, EC 6.3.1.1
   L-Aspartate + ATP + Ammonium → AMP + L-Asparagine + H+ + Diphosphate  (cytosol)
   Genes: YP_002414909.1

9. L-aspartase, EC 4.3.1.1
   L-Aspartate → Fumarate + Ammonium  (cytosol)
   Genes: YP_002415273.1

Subsystem: Alanine and Aspartate Metabolism